Cardiolipin Biosynthesis CL(18:2(9Z,12Z)/22:5(7Z,10Z,13Z,16Z,19Z)/16:0/18:1(9Z)) (SMP0659217)

Organism: Rattus norvegicus
Category: Metabolite Pathway / Metabolic
Propagated by homology from SMP0218679

Summary
Cardiolipin (CL) is an important component of the inner mitochondrial membrane where it constitutes about 20% of the total lipid composition. It is essential for the optimal function of numerous enzymes that are involved in mitochondrial energy metabolism (Wikipedia). Cardiolipin biosynthesis occurs mainly in the mitochondria, but there also exists an alternative synthesis route for CDP-diacylglycerol that takes place in the endoplasmic reticulum. This second route may supplement this pathway. All membrane-localized enzymes are coloured dark green in the image. First, dihydroxyacetone phosphate (or glycerone phosphate) from glycolysis is used by the cytosolic enzyme glycerol-3-phosphate dehydrogenase [NAD(+)] to synthesize sn-glycerol 3-phosphate. Second, the mitochondrial outer membrane enzyme glycerol-3-phosphate acyltransferase esterifies an acyl-group to the sn-1 position of sn-glycerol 3-phosphate to form 1-acyl-sn-glycerol 3-phosphate (lysophosphatidic acid or LPA). Third, the enzyme 1-acyl-sn-glycerol-3-phosphate acyltransferase converts LPA into phosphatidic acid (PA or 1,2-diacyl-sn-glycerol 3-phosphate) by esterifying an acyl-group to the sn-2 position of the glycerol backbone. PA is then transferred to the inner mitochondrial membrane to continue cardiolipin synthesis. Fourth, magnesium-dependent phosphatidate cytidylyltransferase catalyzes the conversion of PA into CDP-diacylglycerol. Fifth, CDP-diacylglycerol--glycerol-3-phosphate 3-phosphatidyltransferase synthesizes phosphatidylglycerophosphate (PGP). Sixth, phosphatidylglycerophosphatase and protein-tyrosine phosphatase dephosphorylates PGP to form phosphatidylglycerol (PG). Last, cardiolipin synthase catalyzes the synthesis of cardiolipin by transferring a phosphatidyl group from a second CDP-diacylglycerol to PG. It requires a divalent metal cation cofactor.

References
PMID 15057822, PMID 22673903, PMID 15489334, PMID 15632090